Taurine and hypotaurine metabolism in Vibrio cholerae O1 str. 2010EL-1786
Subsystem of Path2Models BMID000000140810, a genome-scale metabolic model of Vibrio cholerae O1 str. 2010EL-1786. It holds 7 reactions and 14 genes.
The model assigns no subsystems; reactions are grouped by the KEGG pathway of their KEGG reaction, so a group may be only a fragment of its pathway. Arrows are two-way because the pipeline did not curate directions.

reaction | equation | compartment | EC | gene rule | PMID
L-Alanine:NAD+ oxidoreductase (deaminating) | H2O + L-alanine zwitterion + NAD(+) <-> H(+) + NADH(2-) + NH4(+) + pyruvate | intracellular | 1.4.1.1 | Vch1786_I1396 or Vch1786_I1469 or Vch1786_I2702 | -
L-glutamate:NAD+ oxidoreductase (deaminating) | H2O + NAD(+) + L-glutamate <-> H(+) + NADH(2-) + NH4(+) + 2-oxoglutarate | intracellular | 1.4.1.2, 1.4.1.3, 1.4.1.4 | Vch1786_I0991 or Vch1786_I1862 or Vch1786_I1863 or Vch1786_I1865 or Vch1786_I1866 | -
acetyl-CoA:phosphate acetyltransferase | CoA + acetyl phosphate(2-) <-> acetyl-CoA(4-) + phosphate | intracellular | 2.3.1.8 | Vch1786_I0601 | -
3-Sulfo-L-alanine carboxy-lyase (taurine-forming) | H(+) + L-cysteate(1-) <-> CO(2) + taurine | intracellular | 4.1.1.-, 4.1.1.15, 4.1.1.29 | Vch1786_I0653 | -
3-Sulfino-L-alanine carboxy-lyase | H(+) + 3-sulfino-L-alanine <-> CO(2) + hypotaurine zwitterion | intracellular | 4.1.1.15, 4.1.1.29 | Vch1786_I0653 | -
(5-L-glutamyl)-peptide:taurine 5-glutamyltransferase | taurine + (5-L-Glutamyl)-peptide <-> a peptide + 5-Glutamyl-taurine | intracellular | 2.3.2.2 | Vch1786_I2476 or Vch1786_II0246 | -
ATP:acetate phosphotransferase | acetyl phosphate(2-) + ADP <-> acetate + ATP | intracellular | 2.7.2.1, 2.7.2.15 | Vch1786_I0602 or Vch1786_II1026 | -

Genes: Vch1786_I1396, Vch1786_I1469, Vch1786_I2702, Vch1786_I0991, Vch1786_I1862, Vch1786_I1863, Vch1786_I1865, Vch1786_I1866, Vch1786_I0601, Vch1786_I0653, Vch1786_I2476, Vch1786_II0246, Vch1786_I0602, Vch1786_II1026